Fluorobenzoate degradation in Clostridioides difficile
Subsystem of 1496.897 (emmamglass/PATHGENN), a genome-scale metabolic model of Clostridioides difficile. It holds 3 reactions and 3 genes.
The model file names no subsystems; reactions are grouped by the subsystem or pathway that their identifiers have in BiGG, VMH, KEGG or MetaCyc, so a group may be only a fragment of its pathway.
Gene identifiers with a prefix, such as pla:Plav_2252, appear to be sequence matches in KEGG and can belong to other species.

- 5-Fluoromuconolactone + H2O <-> F- + 2 H+ + Maleylacetate in the cytosol. 5-fluoromuconolactone lactonohydrolase (EC 3.1.1.45), encoded by pla:Plav_2252 or mgy:MGMSRv2__3679.
- 4-Fluoromuconolactone + H2O <-> 2 H+ + F- + Maleylacetate in the cytosol. 4-fluoromuconolactone lactonohydrolase (EC 3.1.1.45), encoded by pla:Plav_2252 or mgy:MGMSRv2__3679.
- 4-Fluoromuconolactone -> 3-Fluoro-cis,cis-muconate + H+ in the cytosol. 4-fluoromuconolactone lyase (decyclizing) (EC 5.5.1.1), encoded by psuu:Psuf_018500.

Genes: pla:Plav_2252, mgy:MGMSRv2__3679, psuu:Psuf_018500